(S)-propane-1,2-diol degradation in an organism or community that the file does not name
Subsystem of GCA_025147485.1 (dienerlab/2026_strain_course), a genome-scale metabolic model of an organism or community that the file does not name. It holds 23 reactions and 6 genes.

1. ATP:acetate phosphotransferase, EC 2.7.2.1
   ATP + Acetate <-> ADP + Acetylphosphate  (cytosol)
   Genes: CP102263_1_3050 or CP102263_1_496
   KEGG R00315; MetaNetX MNXR95269

2. Ethanol:NAD+ oxidoreductase, EC 1.1.1.1
   NAD + Ethanol <-> H+ + NADH + Acetaldehyde  (cytosol)
   Genes: CP102263_1_448
   KEGG R00754; MetaNetX MNXR95725

3. propanoyl-CoA:phosphate propanoyltransferase, EC 2.3.1.222
   Phosphate + Propionyl-CoA <-> CoA + Propionyl phosphate  (cytosol)
   Genes: CP102263_1_497
   KEGG R00921; MetaNetX MNXR102416

4. ATP:propanoate phosphotransferase, EC 2.7.2.15, 2.7.2.1
   ATP + Propionate <-> ADP + Propionyl phosphate  (cytosol)
   Genes: CP102263_1_3050 or CP102263_1_496
   KEGG R01353; MetaNetX MNXR106946

5. Glycerol:NAD+ oxidoreductase, EC 1.1.1.21
   NAD + Glycerol <-> H+ + NADH + D-Glyceraldehyde  (cytosol)
   Genes: CP102263_1_427 or CP102263_1_448
   KEGG R01036; MetaNetX MNXR95709

6. ATP:butanoate 1-phosphotransferase, EC 2.7.2.7, 2.7.2.1, 2.7.2.15, 2.7.2.14
   ATP + Butyrate <-> ADP + Butanoylphosphate  (cytosol)
   Genes: CP102263_1_653
   KEGG R01688; MetaNetX MNXR107122

7. Retinol:NAD+ oxidoreductase, EC 1.1.1.1
   NAD + Retinol <-> H+ + NADH + Retinal  (cytosol)
   Genes: CP102263_1_448
   KEGG R02124; MetaNetX MNXR103439

8. (R)-Mevalonate:NAD+ oxidoreductase, EC 1.1.1.1
   NADH + Mevaldate -> NAD + Mevalonic acid  (cytosol)
   Genes: CP102263_1_448
   KEGG R02246; MetaNetX MNXR107403

9. Propane-1,3-diol:NAD+ 1-oxidoreductase, EC 1.1.1.1
   H+ + NADH + Propanal <-> NAD + Optal  (cytosol)
   Genes: CP102263_1_448
   KEGG R02377; MetaNetX MNXR95727

10. Phenylethylalcohol:NAD+ oxidoreductase, EC 1.1.1.1
   NAD + 2-phenylethanol <-> H+ + NADH + alpha-Tolualdehyde  (cytosol)
   Genes: CP102263_1_448
   KEGG R02611; MetaNetX MNXR95722

11. ATP:branched-chain-fatty-acid 1-phosphotransferase, EC 2.7.2.7, 2.7.2.1, 2.7.2.15, 2.7.2.14
   H+ + ATP + Isobutyrate <-> ADP + 2-Methylpropionyl phosphate  (cytosol)
   Genes: CP102263_1_653
   KEGG R04002; MetaNetX MNXR108581

12. 4-Hydroxyphenylethanol:NAD+ oxidoreductase, EC 1.1.1.1
   NAD + Tyrosol <-> H+ + NADH + 4-Hydroxyphenylacetaldehyde  (cytosol)
   Genes: CP102263_1_448
   KEGG R04304; MetaNetX MNXR108795

13. rxn03282, EC 1.1.1.1
   NAD + 5beta-Cholestane-3alpha,7alpha,26-triol <-> H+ + NADH + 3alpha,7alpha-Dihydroxy-5beta-cholestan-26-al  (cytosol)
   Genes: CP102263_1_448
   KEGG R04805; MetaNetX MNXR109129

14. 3,4-Dihydroxyphenylethyleneglycol:NAD+ oxidoreductase, EC 1.1.1.1
   NAD + 3,4-Dihydroxyphenylethyleneglycol <-> H+ + NADH + 3,4-Dihydroxymandelaldehyde  (cytosol)
   Genes: CP102263_1_448
   KEGG R04880; MetaNetX MNXR94833

15. 3-Methylbutanol:NAD(P) oxidoreductase, EC 1.1.1.1
   NAD + Isoamyl alcohol <-> H+ + NADH + 3-Methylbutanal  (cytosol)
   Genes: CP102263_1_448
   MetaNetX MNXR95720

16. 1-hydroxymethylnaphthalene:NAD+ oxidoreductase, EC 1.1.1.1
   NAD + 1-Naphthalenemethanol <-> H+ + NADH + 1-Naphthaldehyde  (cytosol)
   Genes: CP102263_1_448
   KEGG R06917; MetaNetX MNXR110642

17. (2-naphthyl)methanol:NAD+ oxidoreductase, EC 1.1.1.1
   NAD + (2-Naphthyl)methanol <-> H+ + NADH + 2-Naphthaldehyde  (cytosol)
   Genes: CP102263_1_448
   KEGG R06927; MetaNetX MNXR110652

18. Trichloroethanol:NAD+ oxidoreductase, EC 1.1.1.1
   H+ + NADH + Chloral hydrate -> H2O + NAD + Trichloroethanol  (cytosol)
   Genes: CP102263_1_448
   KEGG R07105; MetaNetX MNXR110813

19. alcophosphamide:NAD+ oxidoreductase, EC 1.1.1.1
   H+ + NADH + Aldophosphamide <-> NAD + Alcophosphamide  (cytosol)
   Genes: CP102263_1_448
   KEGG R08281; MetaNetX MNXR111836

20. 2-phenyl-1,3-propanediol monocarbamate:NAD+ oxidoreductase, EC 1.1.1.1
   NAD + 2-Phenyl-1,3-propanediol monocarbamate <-> H+ + NADH + 3-Carbamoyl-2-phenylpropionaldehyde  (cytosol)
   Genes: CP102263_1_448
   KEGG R08306; MetaNetX MNXR111858

21. 4-hydroxy-5-phenyltetrahydro-1,3-oxazin-2-one:NAD+ oxidoreductase, EC 1.1.1.1
   NAD + 4-Hydroxy-5-phenyltetrahydro-1,3-oxazin-2-one <-> H+ + NADH + 5-Phenyl-1,3-oxazinane-2,4-dione  (cytosol)
   Genes: CP102263_1_448
   KEGG R08310; MetaNetX MNXR111862

22. trans-3-Chloro-2-propene-1-ol:NAD+ oxidoreductase, EC 1.1.1.1
   NAD + trans-3-Chloro-2-propene-1-ol <-> H+ + NADH + 3-Chloroallyl aldehyde  (cytosol)
   Genes: CP102263_1_448
   KEGG R05233; MetaNetX MNXR109409

23. cis-3-Chloro-2-propene-1-ol:NAD+ oxidoreductase, EC 1.1.1.1
   NAD + cis-3-Chloro-2-propene-1-ol <-> H+ + NADH + cis-3-Chloroallyl aldehyde  (cytosol)
   Genes: CP102263_1_448
   KEGG R05234; MetaNetX MNXR109410